Pathway: Biosynthesis of nucleotide sugars - Listeria monocytogenes EGD (serotype 1/2a)
KEGG pathway lmod01250
Organism: Listeria monocytogenes EGD (serotype 1/2a) (Prokaryotes > Bacteria > Bacilli > Listeria)
Derived from the reference map by orthology, which does not show that the pathway is active here.
Class: Pathway map

[UDP-MurNAc biosynthesis, Fru-6P => UDP-MurNAc (module M00995, complete in this genome)]
1. D-Fructose 6-phosphate => D-Glucosamine 6-phosphate. L-Glutamine + D-Fructose 6-phosphate <=> L-Glutamate + D-Glucosamine 6-phosphate (R00768, EC 2.6.1.16). Catalysed by glutamine---fructose-6-phosphate transaminase (isomerizing): LMON_0731.
2. D-Glucosamine 6-phosphate => alpha-D-Glucosamine 1-phosphate. alpha-D-Glucosamine 1-phosphate <=> D-Glucosamine 6-phosphate (R02060, EC 5.4.2.10). Catalysed by phosphoglucosamine mutase: glmM (LMON_2192).
3. alpha-D-Glucosamine 1-phosphate => N-Acetyl-alpha-D-glucosamine 1-phosphate. Acetyl-CoA + alpha-D-Glucosamine 1-phosphate <=> CoA + N-Acetyl-alpha-D-glucosamine 1-phosphate (R05332, EC 2.3.1.157). Catalysed by bifunctional UDP-N-acetylglucosamine pyrophosphorylase / glucosamine-1-phosphate N-acetyltransferase: glmU (LMON_0196).
4. N-Acetyl-alpha-D-glucosamine 1-phosphate => UDP-N-acetyl-alpha-D-glucosamine. UTP + N-Acetyl-alpha-D-glucosamine 1-phosphate <=> Diphosphate + UDP-N-acetyl-alpha-D-glucosamine (R00416, EC 2.7.7.23). Catalysed by bifunctional UDP-N-acetylglucosamine pyrophosphorylase / glucosamine-1-phosphate N-acetyltransferase: glmU.
5. UDP-N-acetyl-alpha-D-glucosamine => UDP-N-acetyl-3-(1-carboxyvinyl)-D-glucosamine. Phosphoenolpyruvate + UDP-N-acetyl-alpha-D-glucosamine <=> UDP-N-acetyl-3-(1-carboxyvinyl)-D-glucosamine + Orthophosphate (R00660, EC 2.5.1.7). Catalysed by UDP-N-acetylglucosamine 1-carboxyvinyltransferase: murA (LMON_2539), murZ (LMON_2567).
6. UDP-N-acetyl-3-(1-carboxyvinyl)-D-glucosamine => UDP-N-acetylmuramate. UDP-N-acetylmuramate + NAD+ <=> UDP-N-acetyl-3-(1-carboxyvinyl)-D-glucosamine + NADH + H+ (R03191, EC 1.3.1.98). Catalysed by UDP-N-acetylmuramate dehydrogenase: murB (LMON_1483). Alternatively: UDP-N-acetylmuramate + NADP+ <=> UDP-N-acetyl-3-(1-carboxyvinyl)-D-glucosamine + NADPH + H+ (R03192, EC 1.3.1.98). Catalysed by UDP-N-acetylmuramate dehydrogenase: murB.

[dTDP-L-Rha biosynthesis, Glc-1P => dTDP-L-Rha (module M00793, complete in this genome)]
1. D-Glucose 1-phosphate => dTDP-glucose. dTTP + D-Glucose 1-phosphate <=> Diphosphate + dTDP-glucose (R02328, EC 2.7.7.24). Catalysed by glucose-1-phosphate thymidylyltransferase: LMON_1091.
2. dTDP-glucose => dTDP-4-oxo-6-deoxy-D-glucose. dTDP-glucose <=> dTDP-4-oxo-6-deoxy-D-glucose + H2O (R06513, EC 4.2.1.46). Catalysed by dTDP-glucose 4,6-dehydratase: LMON_1093.
3. dTDP-4-oxo-6-deoxy-D-glucose <=> dTDP-4-dehydro-beta-L-rhamnose (R06514, EC 5.1.3.13). Catalysed by dTDP-4-dehydrorhamnose 3,5-epimerase: LMON_1092.
4. dTDP-4-dehydro-beta-L-rhamnose => dTDP-L-rhamnose. dTDP-L-rhamnose + NADP+ <=> dTDP-4-dehydro-beta-L-rhamnose + NADPH + H+ (R02777, EC 1.1.1.133). Catalysed by dTDP-4-dehydrorhamnose reductase: LMON_1094.

[UDP-Glc biosynthesis, Glc => UDP-Glc (module M00549, complete in this genome)]
1. alpha-D-Glucose => alpha-D-Glucose 6-phosphate. ATP + alpha-D-Glucose <=> ADP + alpha-D-Glucose 6-phosphate (R01786, EC 2.7.1.2). Catalysed by glucokinase: LMON_1402.
2. alpha-D-Glucose 6-phosphate => D-Glucose 1-phosphate. D-Glucose 1-phosphate <=> alpha-D-Glucose 6-phosphate (R00959, EC 5.4.2.2). Catalysed by phosphoglucomutase: LMON_2487.
3. D-Glucose 1-phosphate => UDP-glucose. UTP + D-Glucose 1-phosphate <=> Diphosphate + UDP-glucose (R00289, EC 2.7.7.9). Catalysed by UTP--glucose-1-phosphate uridylyltransferase: LMON_1088.

[GDP-Man biosynthesis, Fru-6P => GDP-Man (module M01000, partly present)]
1. D-Fructose 6-phosphate <=> D-Mannose 6-phosphate. D-Mannose 6-phosphate <=> D-Fructose 6-phosphate (R00772, EC 5.3.1.8). Catalysed by mannose-6-phosphate isomerase: LMON_2184.
2. D-Mannose 6-phosphate <=> D-Mannose 1-phosphate (R01818, EC 5.4.2.8). Catalysed by phosphomannomutase: LMON_0868.
3. D-Mannose 1-phosphate => GDP-mannose. Reaction R00885. No gene is listed for this step.

[Further reactions]
- UDP-N-acetyl-alpha-D-glucosamine <=> UDP-N-acetyl-D-mannosamine (R00420, EC 5.1.3.14). Catalysed by UDP-N-acetylglucosamine 2-epimerase (non-hydrolysing): LMON_2551.
- UDP-glucose <=> UDP-alpha-D-galactose (R00291, EC 5.1.3.2). Catalysed by UDP-glucose 4-epimerase: galE (LMON_2489).
- alpha-D-Glucose 6-phosphate <=> D-Fructose 6-phosphate (R13199, EC 5.3.1.9). Catalysed by glucose-6-phosphate isomerase: pgi (LMON_2379).
- D-Fructose => D-Fructose 6-phosphate. ATP + D-Fructose <=> ADP + D-Fructose 6-phosphate (R00760, EC 2.7.1.4). Catalysed by fructokinase: LMON_0817.

[Modules complete in this genome]
- UDP-Glc biosynthesis, Glc => UDP-Glc (M00549)
- dTDP-L-Rha biosynthesis, Glc-1P => dTDP-L-Rha (M00793)
- UDP-GlcNAc biosynthesis, prokaryotes, Fru-6P => UDP-GlcNAc (M00909)
- UDP-MurNAc biosynthesis, Fru-6P => UDP-MurNAc (M00995)
